One subsystem of AGORA2 Staphylococcus aureus M1007, a genome-scale metabolic model of Staphylococcus aureus M1007, version 2.01: 74 reactions and 32 genes.

1. CDP-glycerol polyglycerophosphate glycerophosphotransferase
   N-Acetyl-beta-D-mannosaminyl-1,4-N-acetyl-D- glucosaminyldiphosphoundecaprenol + 45 CDPglycerol <-> 45 CMP + 45 H+ + Prenol-45n teichoic acid  (cytosol)
   Genes: U51_RS09735 and unknown gene

2. D-alanine-polyphosphoribitol ligase
   45 D-alanine + 45 ATP + Prenol-45n teichoic acid -> 45 AMP + 45 H2O + 45 Diphosphate + Prenol-45n teichoic acid-alanine substituted  (cytosol)
   Genes: U51_RS10940 and U51_RS10930 and U51_RS10945 and U51_RS10935

3. Teichoic acid D-alanine substituted export
   Peptidoglycan polymer (n-1 subunits) + Prenol-45n teichoic acid-alanine substituted <-> glycerol teichoic acid (n=45), linked, D-ala substituted + Undecaprenyl phosphate  (cytosol)
   Genes: (U51_RS16850 or U51_RS09730) and (U51_RS09725 or U51_RS16855)

4. UDP-N-acetylglucosamine:undecaprenylphosphate N-acetylglucosamine -1-phosphate transferase, EC 2.7.8.33
   UDP-N-acetyl-alpha-D-glucosamine(2-) + Undecaprenyl phosphate -> UMP + Undecaprenyl diphospho N-acetyl-glucosamine  (cytosol)
   Genes: U51_RS10320

5. Minor teichoic acid synthesis (n=30)
   H2O + 30 UDP-N-acetyl-D-galactosamine(2-) + 30 UDPglucose <-> minor teichoic acid (acetylgalactosamine glucose phosphate, n=30) + 30 UDP + 30 UMP  (cytosol)

6. teichuronic acid n=45 unlinked GalNAc-GlcA repeated
   45 UDP-N-acetyl-D-galactosamine(2-) + 45 UDP-D-glucuronate <-> 45 H+ + teichuronic acid (GlcA + GalNac, 45 repeating unit) + 45 UDP + 45 UMP  (cytosol)
   Genes: unknown genes and U51_RS06890 and unknown genes

7. phospho-N-acetylmuramoyl-pentapeptide-transferase (gamma-glutamate), EC 2.7.8.13
   UDP-N-acetylmuramoyl-L-alanyl-gamma-D-glutamyl-L-lysyl-D-alanyl-D-alanine + Undecaprenyl phosphate -> Undecaprenyl-diphospho-N-acetylmuramoyl-L-alanyl-gamma-D-glutamyl-L-lysyl-D-alanyl-D-alanine + UMP  (cytosol)
   Genes: U51_RS12565

8. UDP-N-acetylglucosamine-N-acetylmuramyl-(pentapeptide)pyrophosphoryl-undecaprenol N-acetylglucosamine transferase, EC 2.4.1.227
   Undecaprenyl-diphospho-N-acetylmuramoyl-L-alanyl-gamma-D-glutamyl-L-lysyl-D-alanyl-D-alanine + UDP-N-acetyl-alpha-D-glucosamine(2-) -> H+ + Undecaprenyl-diphospho-N-acetylmuramoyl-(N-acetylglucosamine)-L-alanyl-gamma-D-glutamyl-L-lysyl-D-alanyl-D-alanine + UDP  (cytosol)
   Genes: U51_RS13960

9. glutamine synthetase (uaaGgla), EC 6.3.1.2
   ATP + Ammonium + Undecaprenyl-diphospho-N-acetylmuramoyl-(N-acetylglucosamine)-L-alanyl-gamma-D-glutamyl-L-lysyl-D-alanyl-D-alanine -> ADP + H+ + phosphate + Undecaprenyl-diphospho-N-acetylmuramoyl-(N-acetylglucosamine)-L-alanyl-D-isoglutaminyl-L-lysyl-D-alanyl-D-alanine  (cytosol)
   Genes: U51_RS13225

10. phospho-N-acetylmuramoyl-pentapeptide-transferase (meso-2,6-diaminopimelate), EC 2.7.8.13
   Undecaprenyl phosphate + UDP-N-acetylmuramoyl-L-alanyl-D-glutamyl-meso-2,6-diaminopimeloyl-D-alanyl-D-alanine -> Undecaprenyl-diphospho-N-acetylmuramoyl-L-alanyl-D-glutamyl-meso-2,6-diaminopimeloyl-D-alanyl-D-alanine + UMP  (cytosol)
   Genes: U51_RS12565

11. UDP-N-acetylglucosamine-N-acetylmuramyl-(pentapeptide)pyrophosphoryl-undecaprenol N-acetylglucosamine transferase, EC 2.4.1.227
   UDP-N-acetyl-alpha-D-glucosamine(2-) + Undecaprenyl-diphospho-N-acetylmuramoyl-L-alanyl-D-glutamyl-meso-2,6-diaminopimeloyl-D-alanyl-D-alanine -> H+ + Undecaprenyl-diphospho-N-acetylmuramoyl-(N-acetylglucosamine)-L-ala-D-glu-meso-2,6-diaminopimeloyl-D-ala-D-ala + UDP  (cytosol)
   Genes: U51_RS13960

12. glutamine synthetase (uaagmda), EC 6.3.1.2
   ATP + Ammonium + Undecaprenyl-diphospho-N-acetylmuramoyl-(N-acetylglucosamine)-L-ala-D-glu-meso-2,6-diaminopimeloyl-D-ala-D-ala -> ADP + H+ + phosphate + Undecaprenyl-diphospho-N-acetylmuramoyl-(N-acetylglucosamine)-L-alanyl-D-glutaminyl-meso-2,6-diaminopimeloyl-D-alanyl-D-alanine  (cytosol)
   Genes: U51_RS13225

13. Peptidoglycan subunit synthesis
   Peptidoglycan polymer (n-1 subunits) + H+ + Undecaprenyl-diphospho-N-acetylmuramoyl-(N-acetylglucosamine)-L-ala-D-glu-meso-2,6-diaminopimeloyl-D-ala-D-ala -> Peptidoglycan polymer (n subunits) + CO2 + Undecaprenyl diphosphate  (cytosol)
   Genes: U51_RS15890 or U51_RS14135

14. undecaprenyl-diphosphatase, EC 3.6.1.27
   H2O + Undecaprenyl diphosphate -> H+ + phosphate + Undecaprenyl phosphate  (cytosol)
   Genes: U51_RS09975

15. Teichoic acid glucose substituted export
   Peptidoglycan polymer (n-1 subunits) + Prenol-45n teichoic acid-glucose substituted <-> glycerol teichoic acid (n=45), linked, glucose substituted + Undecaprenyl phosphate  (cytosol)
   Genes: (U51_RS09730 or U51_RS16850) and (U51_RS16855 or U51_RS09725)

16. Teichoic acid unsubstituted export
   Peptidoglycan polymer (n-1 subunits) + Prenol-45n teichoic acid <-> glycerol teichoic acid (n=45), linked, unsubstituted + Undecaprenyl phosphate  (cytosol)
   Genes: (U51_RS09730 or U51_RS16850) and (U51_RS16855 or U51_RS09725)

17. Polyglycerol-phosphate alpha-glucosyltransferase
   Prenol-45n teichoic acid + 45 UDPglucose <-> 45 H+ + Prenol-45n teichoic acid-glucose substituted + 45 UDP  (cytosol)
   Genes: U51_RS09315 or U51_RS11480 or U51_RS09310

18. glucosamine-1-phosphate N-acetyltransferase, EC 2.3.1.157
   Acetyl-CoA + D-Glucosamine 1-phosphate -> N-Acetyl-D-glucosamine 1-phosphate + CoA + H+  (cytosol)
   Genes: 1158707.3.1053_5_4.peg

19. glutamine synthetase (uaaAgld), EC 6.3.1.2
   ATP + Ammonium + Undecaprenyl-diphospho-N-acetylmuramoyl-(N-acetylglucosamine)-L-alanyl-D-glutamyl-L-lysyl-D-alanyl-D-alanine -> ADP + H+ + phosphate + Undecaprenyl-diphospho-N-acetylmuramoyl-(N-acetylglucosamine)-L-alanyl-D-glutaminyl-L-lysyl-D-alanyl-D-alanine  (cytosol)
   Genes: U51_RS13225

20. Hexadecanoyl(palmitoyl)-glycerol-3-phosphate O-acyltransferase
   Glycerol 3-phosphate + fa6coa,Iso-C16:0 CoA Isohexadecanoyl-CoA <-> 1-hexadecanoyl-sn-glycerol 3-phosphate + CoA  (cytosol)
   Genes: U51_RS13600 and U51_RS12800

21. isoheptadecanoyl-UDP-glucosyltransferase (monoglucosyl)
   1,2-Diisoheptadecanoyl-sn-glycerol + UDPglucose <-> H+ + Monoglucosyl-1,2 diisoheptadecanoylglycerol + UDP  (cytosol)
   Genes: U51_RS11350

22. isoheptadecanoyl-UDP-glucosyltransferase (diglucosyl)
   Monoglucosyl-1,2 diisoheptadecanoylglycerol + UDPglucose <-> Diglucosyl-1,2 diisoheptadecanoylglycerol + H+ + UDP  (cytosol)
   Genes: U51_RS11350

23. isoheptadecanoyl-lipoteichoic acid synthesis (n=24), linked, unsubstituted, EC 2.7.8.12
   24 CDPglycerol + Diglucosyl-1,2 diisoheptadecanoylglycerol <-> 24 CMP + 24 H+ + Isoheptadecanoyllipoteichoic acid (n=24), linked, unsubstituted  (cytosol)

24. Isoheptadecanoyl-lipoteichoic acid synthesis n=24 linked glucose substituted
   Isoheptadecanoyllipoteichoic acid (n=24), linked, unsubstituted + 24 UDPglucose <-> 24 H+ + Isoheptadecanoyllipoteichoic acid (n=24), linked, glucose substituted + 24 UDP  (cytosol)
   Genes: U51_RS11480 or U51_RS09310 or U51_RS09315

25. Isoheptadecanoyl-lipoteichoic acid synthesis n=24 unlinked D-alanine substituted
   24 D-alanine + 24 ATP + Isoheptadecanoyllipoteichoic acid (n=24), linked, unsubstituted -> 24 AMP + 24 H2O + Isoheptadecanoyllipoteichoic acid (n=24), linked, D-alanine substituted + 24 Diphosphate  (cytosol)
   Genes: U51_RS10945

26. isoheptadecanoyl-lipoteichoic acid synthesis (n=24), linked, N-acetylglucosamine substituted, EC 2.7.8.-
   Isoheptadecanoyllipoteichoic acid (n=24), linked, unsubstituted + 24 UDP-N-acetyl-alpha-D-glucosamine(2-) <-> 24 H+ + Isoheptadecanoyllipoteichoic acid (n=24), linked, N-acetyl-D-glucosamine + 24 UDP  (cytosol)
   Genes: U51_RS10320

27. isopentadecanoyl-UDP-glucosyltransferase (monoglucosyl)
   1,2-Diisopentadecanoyl-sn-glycerol + UDPglucose <-> H+ + Monoglucosyl-1,2 diisopentadecanoylglycerol + UDP  (cytosol)
   Genes: U51_RS11350

28. isopentadecanoyl-UDP-glucosyltransferase (diglucosyl)
   Monoglucosyl-1,2 diisopentadecanoylglycerol + UDPglucose <-> Diglucosyl-1,2 diisopentadecanoylglycerol + H+ + UDP  (cytosol)
   Genes: U51_RS11350

29. isotetradecanoyl-UDP-glucosyltransferase (monoglucosyl)
   1,2-Diisotetradecanoyl-sn-glycerol + UDPglucose <-> H+ + Monoglucosyl-1,2 diisotetradecanoylglycerol + UDP  (cytosol)
   Genes: U51_RS11350

30. isotetradecanoyl-UDP-glucosyltransferase (diglucosyl)
   Monoglucosyl-1,2 diisotetradecanoylglycerol + UDPglucose <-> Diglucosyl-1,2 diisotetradecanoylglycerol + H+ + UDP  (cytosol)
   Genes: U51_RS11350

31. isohexadecanoyl-UDP-glucosyltransferase (monoglucosyl)
   1,2-Diisohexadecanoyl-sn-glycerol + UDPglucose <-> H+ + Monoglucosyl-1,2 diisohexadecanoylglycerol + UDP  (cytosol)
   Genes: U51_RS11350

32. isohexadecanoyl-UDP-glucosyltransferase (diglucosyl)
   Monoglucosyl-1,2 diisohexadecanoylglycerol + UDPglucose <-> Diglucosyl-1,2 diisohexadecanoylglycerol + H+ + UDP  (cytosol)
   Genes: U51_RS11350

33. Myristoyl-UDP-glucosyltransferase monoglucosyl
   1,2-Diacyl-sn-glycerol (ditetradecanoyl, n-C14:0) + UDPglucose <-> H+ + Monoglucosyl-1,2 dimyristoylglycerol + UDP  (cytosol)
   Genes: U51_RS11350

34. Myristoyl-UDP-glucosyltransferase diglucosyl
   Monoglucosyl-1,2 dimyristoylglycerol + UDPglucose <-> Diglucosyl-1,2 dimyristoylglycerol + H+ + UDP  (cytosol)
   Genes: U51_RS11350

35. phosphoglucosamine mutase, EC 5.4.2.10
   D-Glucosamine 1-phosphate <-> D-Glucosamine 6-phosphate  (cytosol)
   Genes: 1158707.3.2796_3.peg or 1158707.3.331_3.peg

36. Palmitoyl-UDP-glucosyltransferase monoglucosyl
   1,2-Diacyl-sn-glycerol (dihexadecanoyl, n-C16:0) + UDPglucose <-> H+ + Monoglucosyl-1,2 dipalmitoylglycerol + UDP  (cytosol)
   Genes: U51_RS11350

37. Palmitoyl-UDP-glucosyltransferase diglucosyl
   Monoglucosyl-1,2 dipalmitoylglycerol + UDPglucose <-> Diglucosyl-1,2 dipalmitoylglycerol + H+ + UDP  (cytosol)
   Genes: U51_RS11350

38. Stearoyl-glycerol-3-phosphate O-acyltransferase
   Glycerol 3-phosphate + Stearoyl-CoA (n-C18:0CoA) -> 1-octadecanoyl-sn-glycerol 3-phosphate + CoA  (cytosol)
   Genes: U51_RS13600 and U51_RS12800

39. Stearoyl-UDP-glucosyltransferase monoglucosyl
   1,2-Diacyl-sn-glycerol (dioctadecanoyl, n-C18:0) + UDPglucose -> H+ + Monoglucosyl-1,2 distearoylglycerol + UDP  (cytosol)
   Genes: U51_RS11350

40. Stearoyl-UDP-glucosyltransferase diglucosyl
   Monoglucosyl-1,2 distearoylglycerol + UDPglucose -> Diglucosyl-1,2 distearoylglycerol + H+ + UDP  (cytosol)
   Genes: U51_RS11350

41. stearoyl-lipoteichoic acid synthesis (n=24), linked, unsubstituted, EC 2.7.8.12
   24 CDPglycerol + Diglucosyl-1,2 distearoylglycerol <-> 24 CMP + 24 H+ + Stearoyllipoteichoic acid (n=24), linked, unsubstituted  (cytosol)

42. Stearoyl-lipoteichoic acsd synthesis n=24 linked glucose substituted
   Stearoyllipoteichoic acid (n=24), linked, unsubstituted + 24 UDPglucose <-> 24 H+ + Stearoyllipoteichoic acid (n=24), linked, glucose substituted + 24 UDP  (cytosol)
   Genes: U51_RS09310 or U51_RS11480 or U51_RS09315

43. Stearoyl-lipoteichoic acid synthesis n=24 unlinked D-alanine substituted
   24 D-alanine + 24 ATP + Stearoyllipoteichoic acid (n=24), linked, unsubstituted -> 24 AMP + 24 H2O + 24 Diphosphate + Stearoyllipoteichoic acid (n=24), linked, D-alanine substituted  (cytosol)
   Genes: U51_RS10945

44. stearoyl-lipoteichoic acid synthesis (n=24), linked, N-acetylglucosamine substituted, EC 2.7.8.-
   Stearoyllipoteichoic acid (n=24), linked, unsubstituted + 24 UDP-N-acetyl-alpha-D-glucosamine(2-) <-> 24 H+ + Stearoyllipoteichoic acid (n=24), linked, N-acetyl-D-glucosamine + 24 UDP  (cytosol)
   Genes: U51_RS10320

45. Tetradecanoyl-CoA(myristoyl)-glycerol-3-phosphate O-acyltransferase
   Glycerol 3-phosphate + Tetradecanoyl-CoA (n-C14:0CoA) <-> 1-tetradecanoyl-sn-glycerol 3-phosphate + CoA  (cytosol)
   Genes: U51_RS13600 and U51_RS12800

46. anteisoheptadecanoyl-lipoteichoic acid synthesis (n=24), linked, unsubstituted, EC 2.7.8.12
   24 CDPglycerol + Diglucosyl-1,2 dianteisoheptadecanoylglycerol <-> Anteisoheptadecanoyllipoteichoic acid (n=24), linked, unsubstituted + 24 CMP + 24 H+  (cytosol)

47. Anteisoheptadecanoyl-lipoteichoic acid synthesis n=24 linked glucose substituted
   Anteisoheptadecanoyllipoteichoic acid (n=24), linked, unsubstituted + 24 UDPglucose <-> Anteisoheptadecanoyllipoteichoic acid (n=24), linked, glucose substituted + 24 H+ + 24 UDP  (cytosol)
   Genes: U51_RS09315 or U51_RS09310 or U51_RS11480

48. Anteisoheptadecanoyl-lipoteichoic acid synthesis n=24 unlinked D-alanine substituted
   Anteisoheptadecanoyllipoteichoic acid (n=24), linked, unsubstituted + 24 D-alanine + 24 ATP -> Anteisoheptadecanoyllipoteichoic acid (n=24), linked, D-alanine substituted + 24 AMP + 24 H2O + 24 Diphosphate  (cytosol)
   Genes: U51_RS10945

49. anteisoheptadecanoyl-lipoteichoic acid synthesis (n=24), linked, N-acetylglucosamine substituted, EC 2.7.8.-
   Anteisoheptadecanoyllipoteichoic acid (n=24), linked, unsubstituted + 24 UDP-N-acetyl-alpha-D-glucosamine(2-) <-> Anteisoheptadecanoyllipoteichoic acid (n=24), linked, N-acetyl-D-glucosamine + 24 H+ + 24 UDP  (cytosol)
   Genes: U51_RS10320

50. Myristoyl-lipoteichoic acid synthesis n=24 linked glucose substituted
   Myristoyllipoteichoic acid (n=24), linked, unsubstituted + 24 UDPglucose <-> 24 H+ + Myristoyllipoteichoic acid (n=24), linked, glucose substituted + 24 UDP  (cytosol)
   Genes: U51_RS09310 or U51_RS11480 or U51_RS09315

51. Palmitoyl-lipoteichoic acid synthesis n=24 linked glucose substituted
   Palmitoyllipoteichoic acid (n=24), linked, unsubstituted + 24 UDPglucose <-> 24 H+ + Palmitoyllipoteichoic acid (n=24), linked, glucose substituted + 24 UDP  (cytosol)
   Genes: U51_RS11480 or U51_RS09310 or U51_RS09315

52. Anteisopentadecanoyl-lipoteichoic acid synthesis n=24 linked glucose substituted
   Anteisopentadecanoyllipoteichoic acid (n=24), linked, unsubstituted + 24 UDPglucose <-> Anteisopentadecanoyllipoteichoic acid (n=24), linked, glucose substituted + 24 H+ + 24 UDP  (cytosol)
   Genes: U51_RS11480 or U51_RS09310 or U51_RS09315

53. Isotetradecanoyl-lipoteichoic acid synthesis n=24 linked glucose substituted
   Isotetradecanoyllipoteichoic acid (n=24), linked, unsubstituted + 24 UDPglucose <-> 24 H+ + Isotetradecanoyllipoteichoic acid (n=24), linked, glucose substituted + 24 UDP  (cytosol)
   Genes: U51_RS09315 or U51_RS11480 or U51_RS09310

54. Isopentadecanoyl-lipoteichoic acid synthesis n=24 linked glucose substituted
   Isopentadecanoyllipoteichoic acid (n=24), linked, unsubstituted + 24 UDPglucose <-> 24 H+ + Isopentadecanoyllipoteichoic acid (n=24), linked, glucose substituted + 24 UDP  (cytosol)
   Genes: U51_RS11480 or U51_RS09310 or U51_RS09315

55. Isohexadecanoyl-lipoteichoic acid synthesis n=24 linked glucose substituted
   Isohexadecanoyllipoteichoic acid (n=24), linked, unsubstituted + 24 UDPglucose <-> 24 H+ + Isohexadecanoyllipoteichoic acid (n=24), linked, glucose substituted + 24 UDP  (cytosol)
   Genes: U51_RS09315 or U51_RS09310 or U51_RS11480

56. Myristoyl-lipoteichoic acid synthesis n=24 unlinked D-alanine substituted
   24 D-alanine + 24 ATP + Myristoyllipoteichoic acid (n=24), linked, unsubstituted -> 24 AMP + 24 H2O + Myristoyllipoteichoic acid (n=24), linked, D-alanine substituted + 24 Diphosphate  (cytosol)
   Genes: U51_RS10945

57. Palmitoyl-lipoteichoic acid synthesis n=24 unlinked D-alanine substituted
   24 D-alanine + 24 ATP + Palmitoyllipoteichoic acid (n=24), linked, unsubstituted -> 24 AMP + 24 H2O + Palmitoyllipoteichoic acid (n=24), linked, D-alanine substituted + 24 Diphosphate  (cytosol)
   Genes: U51_RS10945

58. Anteisopentadecanoyl-lipoteichoic acid synthesis n=24 unlinked D-alanine substituted
   Anteisopentadecanoyllipoteichoic acid (n=24), linked, unsubstituted + 24 D-alanine + 24 ATP -> Anteisopentadecanoyllipoteichoic acid (n=24), linked, D-alanine substituted + 24 AMP + 24 H2O + 24 Diphosphate  (cytosol)
   Genes: U51_RS10945

59. Isotetradecanoyl-lipoteichoic acid synthesis n=24 unlinked D-alanine substituted
   24 D-alanine + 24 ATP + Isotetradecanoyllipoteichoic acid (n=24), linked, unsubstituted -> 24 AMP + 24 H2O + Isotetradecanoyllipoteichoic acid (n=24), linked, D-alanine substituted + 24 Diphosphate  (cytosol)
   Genes: U51_RS10945

60. Isopentadecanoyl-lipoteichoic acid synthesis n=24 unlinked D-alanine substituted
   24 D-alanine + 24 ATP + Isopentadecanoyllipoteichoic acid (n=24), linked, unsubstituted -> 24 AMP + 24 H2O + Isopentadecanoyllipoteichoic acid (n=24), linked, D-alanine substituted + 24 Diphosphate  (cytosol)
   Genes: U51_RS10945

61. Isohexadecanoyl-lipoteichoic acid synthesis n=24 unlinked D-alanine substituted
   24 D-alanine + 24 ATP + Isohexadecanoyllipoteichoic acid (n=24), linked, unsubstituted -> 24 AMP + 24 H2O + Isohexadecanoyllipoteichoic acid (n=24), linked, D-alanine substituted + 24 Diphosphate  (cytosol)
   Genes: U51_RS10945

62. myristoyl-lipoteichoic acid synthesis (n=24), linked, N-acetylglucosamine substituted, EC 2.7.8.-
   Myristoyllipoteichoic acid (n=24), linked, unsubstituted + 24 UDP-N-acetyl-alpha-D-glucosamine(2-) <-> 24 H+ + Myristoyllipoteichoic acid (n=24), linked, N-acetyl-D-glucosamine + 24 UDP  (cytosol)
   Genes: U51_RS10320

63. palmitoyl-lipoteichoic acid synthesis (n=24), linked, N-acetylglucosamine substituted, EC 2.7.8.-
   Palmitoyllipoteichoic acid (n=24), linked, unsubstituted + 24 UDP-N-acetyl-alpha-D-glucosamine(2-) <-> 24 H+ + Palmitoyllipoteichoic acid (n=24), linked, N-acetyl-D-glucosamine + 24 UDP  (cytosol)
   Genes: U51_RS10320

64. anteisopentadecanoyl-lipoteichoic acid synthesis (n=24), linked, N-acetylglucosamine substituted, EC 2.7.8.-
   Anteisopentadecanoyllipoteichoic acid (n=24), linked, unsubstituted + 24 UDP-N-acetyl-alpha-D-glucosamine(2-) <-> Anteisopentadecanoyllipoteichoic acid (n=24), linked, N-acetyl-D-glucosamine + 24 H+ + 24 UDP  (cytosol)
   Genes: U51_RS10320

65. isotetradecanoyl-lipoteichoic acid synthesis (n=24), linked, N-acetylglucosamine substituted, EC 2.7.8.-
   Isotetradecanoyllipoteichoic acid (n=24), linked, unsubstituted + 24 UDP-N-acetyl-alpha-D-glucosamine(2-) <-> 24 H+ + Isotetradecanoyllipoteichoic acid (n=24), linked, N-acetyl-D-glucosamine + 24 UDP  (cytosol)
   Genes: U51_RS10320

66. isopentadecanoyl-lipoteichoic acid synthesis (n=24), linked, N-acetylglucosamine substituted, EC 2.7.8.-
   Isopentadecanoyllipoteichoic acid (n=24), linked, unsubstituted + 24 UDP-N-acetyl-alpha-D-glucosamine(2-) <-> 24 H+ + Isopentadecanoyllipoteichoic acid (n=24), linked, N-acetyl-D-glucosamine + 24 UDP  (cytosol)
   Genes: U51_RS10320

67. isohexadecanoyl-lipoteichoic acid synthesis (n=24), linked, N-acetylglucosamine substituted, EC 2.7.8.-
   Isohexadecanoyllipoteichoic acid (n=24), linked, unsubstituted + 24 UDP-N-acetyl-alpha-D-glucosamine(2-) <-> 24 H+ + Isohexadecanoyllipoteichoic acid (n=24), linked, N-acetyl-D-glucosamine + 24 UDP  (cytosol)
   Genes: U51_RS10320

68. UDP-N-acetylenolpyruvoylglucosamine reductase, EC 1.1.1.158
   H+ + NADPH + UDP-N-acetyl-3-O-(1-carboxyvinyl)-D-glucosamine -> NADP+ + UDP-N-acetylmuramate  (cytosol)
   Genes: U51_RS10275

69. UDP-N-acetylmuramoyl-L-alanine synthetase, EC 6.3.2.8
   L-alanine + ATP + UDP-N-acetylmuramate -> ADP + H+ + phosphate + UDP-N-acetylmuramoyl-L-alanine  (cytosol)
   Genes: U51_RS15960

70. UDP-N-acetylmuramoyl-L-alanyl-D-glutamate synthetase, EC 6.3.2.9
   ATP + D-Glutamate + UDP-N-acetylmuramoyl-L-alanine -> ADP + H+ + phosphate + UDP-N-acetylmuramoyl-L-alanyl-D-glutamate  (cytosol)
   Genes: U51_RS12570

71. UDP-N-acetylmuramoyl-L-alanyl-D-glutamyl-meso-2,6-diaminopimelate synthetase, EC 6.3.2.13
   meso-2,6-Diaminoheptanedioate + ATP + UDP-N-acetylmuramoyl-L-alanyl-D-glutamate -> ADP + H+ + phosphate + UDP-N-acetylmuramoyl-L-alanyl-D-gamma-glutamyl-meso-2,6-diaminopimelate  (cytosol)

72. UDP-N-acetylmuramoyl-L-alanyl-D-glutamyl-meso-2,6-diaminopimeloyl-D-alanyl-D-alanine synthetase, EC 6.3.2.15
   D-Alanyl-D-alanine + ATP + UDP-N-acetylmuramoyl-L-alanyl-D-gamma-glutamyl-meso-2,6-diaminopimelate -> ADP + H+ + phosphate + UDP-N-acetylmuramoyl-L-alanyl-D-glutamyl-meso-2,6-diaminopimeloyl-D-alanyl-D-alanine  (cytosol)

73. Undecaprenyl diphosphate synthase, EC 2.5.1.31
   Farnesyl diphosphate + 8 Isopentenyl diphosphate -> 8 Diphosphate + Undecaprenyl diphosphate  (cytosol)
   Genes: U51_RS12985

74. URFGTT, EC 2.1.1.-
   2-Octaprenyl-6-methoxy-1,4-benzoquinone + S-Adenosyl-L-methionine -> 2-Octaprenyl-3-methyl-6-methoxy-1,4-benzoquinone + S-Adenosyl-L-homocysteine + H+  (cytosol)
   Genes: 1158707.3.2054_13.peg or 1158707.3.801_13.peg

Genes: U51_RS10320, U51_RS10940, U51_RS10930, U51_RS10945, U51_RS10935, U51_RS09735, 1158707.3.1053_5_4.peg, U51_RS13225, U51_RS13600, U51_RS12800, U51_RS11350, U51_RS12565, U51_RS15890, U51_RS14135, 1158707.3.2796_3.peg, 1158707.3.331_3.peg, U51_RS09315, U51_RS11480, U51_RS09310, U51_RS16850, U51_RS09730, U51_RS09725, U51_RS16855, U51_RS06890, U51_RS13960, U51_RS12570, U51_RS15960, U51_RS10275, U51_RS09975, U51_RS12985, 1158707.3.2054_13.peg, 1158707.3.801_13.peg

Subsystem: Cell wall biosynthesis